Cardiolipin Biosynthesis CL(10:0/17:0/a-21:0/i-21:0) (SMP0178512)

Organism: Homo sapiens
Category: Metabolite Pathway / Metabolic

Description
Cardiolipin (CL) is an important component of the inner mitochondrial membrane where it constitutes about 20% of the total lipid composition. It is essential for the optimal function of numerous enzymes that are involved in mitochondrial energy metabolism (Wikipedia). Cardiolipin biosynthesis occurs mainly in the mitochondria, but there also exists an alternative synthesis route for CDP-diacylglycerol that takes place in the endoplasmic reticulum. This second route may supplement this pathway. All membrane-localized enzymes are coloured dark green in the image. First, dihydroxyacetone phosphate (or glycerone phosphate) from glycolysis is used by the cytosolic enzyme glycerol-3-phosphate dehydrogenase [NAD(+)] to synthesize sn-glycerol 3-phosphate. Second, the mitochondrial outer membrane enzyme glycerol-3-phosphate acyltransferase esterifies an acyl-group to the sn-1 position of sn-glycerol 3-phosphate to form 1-acyl-sn-glycerol 3-phosphate (lysophosphatidic acid or LPA). Third, the enzyme 1-acyl-sn-glycerol-3-phosphate acyltransferase converts LPA into phosphatidic acid (PA or 1,2-diacyl-sn-glycerol 3-phosphate) by esterifying an acyl-group to the sn-2 position of the glycerol backbone. PA is then transferred to the inner mitochondrial membrane to continue cardiolipin synthesis. Fourth, magnesium-dependent phosphatidate cytidylyltransferase catalyzes the conversion of PA into CDP-diacylglycerol. Fifth, CDP-diacylglycerol--glycerol-3-phosphate 3-phosphatidyltransferase synthesizes phosphatidylglycerophosphate (PGP). Sixth, phosphatidylglycerophosphatase and protein-tyrosine phosphatase dephosphorylates PGP to form phosphatidylglycerol (PG). Last, cardiolipin synthase catalyzes the synthesis of cardiolipin by transferring a phosphatidyl group from a second CDP-diacylglycerol to PG. It requires a divalent metal cation cofactor.

Reactions among these elements
1. Dihydroxyacetone phosphate + NADH => Glycerol 3-phosphate + NAD; catalysed by Glycerol-3-phosphate dehydrogenase [NAD(+)], cytoplasmic (GPD1)
2. Decanoyl-CoA + Glycerol 3-phosphate => Coenzyme A + LysoPA(10:0/0:0); catalysed by Glycerol-3-phosphate acyltransferase (GPAM), glycerol-3-phosphate acyltransferase
3. LysoPA(10:0/0:0) + Heptadecanoyl-CoA => Coenzyme A + PA(10:0/17:0); catalysed by 1-Acyl-sn-glycerol-3-phosphate acyltransferase epsilon

Proteins
Glycerol-3-phosphate dehydrogenase [NAD(+)], cytoplasmic (GPD1, P21695); 1-Acyl-sn-glycerol-3-phosphate acyltransferase epsilon (AGPAT5, Q9NUQ2); Phosphatidate cytidylyltransferase 2 (CDS2, O95674); CDP-diacylglycerol--glycerol-3-phosphate 3-phosphatidyltransferase, mitochondrial (PGS1, Q32NB8); Phosphatidylglycerophosphatase and protein-tyrosine phosphatase 1 (PTPMT1, Q8WUK0); Cardiolipin synthase (CRLS1, Q9UJA2); Glycerol-3-phosphate acyltransferase

Genes in the diagram
GPAM

Metabolites
CDP-DG(a-21:0/i-21:0); Coenzyme A; Cytidine monophosphate; Cytidine triphosphate; Decanoyl-CoA; Dihydroxyacetone phosphate; Glycerol 3-phosphate; Heptadecanoyl-CoA; Hydrogen Ion; LysoPA(10:0/0:0); NAD; NADH; PA(10:0/17:0); PG(16:0/16:0); Phosphate; Pyrophosphate; Water

References
PMID 16678169, PMID 21173190, PMID 22409430, PMID 18238778, PMID 16460752, PMID 24549054, PMID 7772607, PMID 14702039, PMID 17974005